Pathway: Lipoic acid metabolism - Sphingomonas sp. NIC1
KEGG pathway snj00785
Organism: Sphingomonas sp. NIC1 (Prokaryotes > Bacteria > Alphaproteobacteria > Sphingomonas)
The steps and any description are KEGG's general ones. This genome's genes are matched to them by orthology.
Class: Metabolism > Metabolism of cofactors and vitamins

[Pyruvate oxidation, pyruvate => acetyl-CoA (module M00307, complete in this genome)]
1. Pyruvate + Thiamin diphosphate => 2-(alpha-Hydroxyethyl)thiamine diphosphate. Pyruvate + Thiamin diphosphate <=> 2-(alpha-Hydroxyethyl)thiamine diphosphate + CO2 (R00014, EC 1.2.4.1). Catalysed by pyruvate dehydrogenase E1 component subunit alpha: A7E77_15445; pyruvate dehydrogenase E1 component subunit beta: A7E77_15440.
2. 2-(alpha-Hydroxyethyl)thiamine diphosphate + Enzyme N6-(lipoyl)lysine <=> [Dihydrolipoyllysine-residue acetyltransferase] S-acetyldihydrolipoyllysine + Thiamin diphosphate (R03270, EC 1.2.4.1). Catalysed by pyruvate dehydrogenase E1 component subunit alpha: A7E77_15445; pyruvate dehydrogenase E1 component subunit beta: A7E77_15440.
3. [Dihydrolipoyllysine-residue acetyltransferase] S-acetyldihydrolipoyllysine => Acetyl-CoA + Enzyme N6-(dihydrolipoyl)lysine. Acetyl-CoA + Enzyme N6-(dihydrolipoyl)lysine <=> CoA + [Dihydrolipoyllysine-residue acetyltransferase] S-acetyldihydrolipoyllysine (R02569, EC 2.3.1.12). Catalysed by pyruvate dehydrogenase E2 component (dihydrolipoyllysine-residue acetyltransferase): A7E77_03375.
* Alternative to steps 1-3: Pyruvate => Acetyl-CoA. Pyruvate + CoA + NAD+ <=> Acetyl-CoA + CO2 + NADH + H+ (R00209, EC 1.2.1.104). Catalysed by pyruvate dehydrogenase E1 component subunit alpha: A7E77_15445; pyruvate dehydrogenase E1 component subunit beta: A7E77_15440; dihydrolipoyl dehydrogenase: A7E77_03360, A7E77_14590; pyruvate dehydrogenase E2 component (dihydrolipoyllysine-residue acetyltransferase): A7E77_03375.
4. Enzyme N6-(dihydrolipoyl)lysine <=> Enzyme N6-(lipoyl)lysine. Enzyme N6-(dihydrolipoyl)lysine + NAD+ <=> Enzyme N6-(lipoyl)lysine + NADH + H+ (R07618, EC 1.8.1.4). Catalysed by dihydrolipoyl dehydrogenase: A7E77_03360, A7E77_14590.

[Glycine cleavage system (module M00621, complete in this genome)]
1. Glycine + Lipoylprotein <=> [Protein]-S8-aminomethyldihydrolipoyllysine + CO2 (R03425, EC 1.4.4.2). Catalysed by glycine cleavage system P protein (glycine dehydrogenase) subunit 1: A7E77_05435; glycine cleavage system P protein (glycine dehydrogenase) subunit 2: A7E77_05430.
2. [Protein]-S8-aminomethyldihydrolipoyllysine + Tetrahydrofolate <=> Dihydrolipoylprotein + 5,10-Methylenetetrahydrofolate + Ammonia (R04125, EC 2.1.2.10). Catalysed by glycine cleavage system T protein (aminomethyltransferase): A7E77_05445.
3. Dihydrolipoylprotein <=> Lipoylprotein. Dihydrolipoylprotein + NAD+ <=> Lipoylprotein + NADH + H+ (R03815, EC 1.8.1.4). Catalysed by dihydrolipoyl dehydrogenase: A7E77_03360, A7E77_14590.
4. From the substrate of step 2: Glycine + Tetrahydrofolate => Ammonia + 5,10-Methylenetetrahydrofolate. Glycine + Tetrahydrofolate + NAD+ <=> 5,10-Methylenetetrahydrofolate + Ammonia + CO2 + NADH + H+ (R01221, EC 1.4.1.27). Catalysed by glycine cleavage system P protein (glycine dehydrogenase) subunit 1: A7E77_05435; glycine cleavage system P protein (glycine dehydrogenase) subunit 2: A7E77_05430; dihydrolipoyl dehydrogenase: A7E77_03360, A7E77_14590; glycine cleavage system T protein (aminomethyltransferase): A7E77_05445; glycine cleavage system H protein: A7E77_05440.

[Lipoic acid biosynthesis, plants and bacteria, octanoyl-ACP => dihydrolipoyl-E2/H (module M00881, complete in this genome)]
1. Octanoyl-[acp] => [Lipoyl-carrier protein E2]-N6-octanoyl-L-lysine. Reaction R12427. No gene is listed for this step.
2. [Lipoyl-carrier protein E2]-N6-octanoyl-L-lysine => Enzyme N6-(dihydrolipoyl)lysine. [Lipoyl-carrier protein E2]-N6-octanoyl-L-lysine + [Fe-S] cluster scaffold protein carrying a [4Fe-4S]2+ cluster + 2 S-Adenosyl-L-methionine + 2 Reduced [2Fe-2S] ferredoxin + 8 H+ <=> Enzyme N6-(dihydrolipoyl)lysine + [Fe-S] cluster scaffold protein + 2 Hydrogen sulfide + 4 Fe2+ + 2 L-Methionine + 2 5'-Deoxyadenosine + 2 Oxidized [2Fe-2S] ferredoxin (R12423, EC 2.8.1.8). Catalysed by lipoyl synthase: A7E77_15125.
3. From the substrate of step 1: Octanoyl-[acp] => [Glycine cleavage system H]-N6-octanoyl-L-lysine. Reaction R12428. No gene is listed for this step.
4. [Glycine cleavage system H]-N6-octanoyl-L-lysine => Dihydrolipoylprotein. [Glycine cleavage system H]-N6-octanoyl-L-lysine + [Fe-S] cluster scaffold protein carrying a [4Fe-4S]2+ cluster + 2 S-Adenosyl-L-methionine + 2 Reduced [2Fe-2S] ferredoxin + 8 H+ <=> Dihydrolipoylprotein + [Fe-S] cluster scaffold protein + 2 Hydrogen sulfide + 4 Fe2+ + 2 L-Methionine + 2 5'-Deoxyadenosine + 2 Oxidized [2Fe-2S] ferredoxin (R12424, EC 2.8.1.8). Catalysed by lipoyl synthase: A7E77_15125.

[Further reactions]
* Links Enzyme N6-(dihydrolipoyl)lysine + 2-Methylpropanoyl-CoA and [Dihydrolipoyllysine-residue (2-methylpropanoyl)transferase] S-(2-methylpropanoyl)dihydrolipoyllysine. 2-Methylpropanoyl-CoA + Enzyme N6-(dihydrolipoyl)lysine <=> CoA + [Dihydrolipoyllysine-residue (2-methylpropanoyl)transferase] S-(2-methylpropanoyl)dihydrolipoyllysine (R02662, EC 2.3.1.168). Catalysed by 2-oxoisovalerate dehydrogenase E2 component (dihydrolipoyl transacylase): A7E77_10455.
* Links Enzyme N6-(dihydrolipoyl)lysine + (S)-2-Methylbutanoyl-CoA and [Dihydrolipoyllysine-residue (2-methylpropanoyl)transferase] S-(2-methylbutanoyl)dihydrolipoyllysine. (S)-2-Methylbutanoyl-CoA + Enzyme N6-(dihydrolipoyl)lysine <=> CoA + [Dihydrolipoyllysine-residue (2-methylpropanoyl)transferase] S-(2-methylbutanoyl)dihydrolipoyllysine (R03174, EC 2.3.1.168). Catalysed by 2-oxoisovalerate dehydrogenase E2 component (dihydrolipoyl transacylase): A7E77_10455.
* Links Enzyme N6-(dihydrolipoyl)lysine + 3-Methylbutanoyl-CoA and [Dihydrolipoyllysine-residue (2-methylpropanoyl)transferase] S-(3-methylbutanoyl)dihydrolipoyllysine. 3-Methylbutanoyl-CoA + Enzyme N6-(dihydrolipoyl)lysine <=> CoA + [Dihydrolipoyllysine-residue (2-methylpropanoyl)transferase] S-(3-methylbutanoyl)dihydrolipoyllysine (R04097, EC 2.3.1.168). Catalysed by 2-oxoisovalerate dehydrogenase E2 component (dihydrolipoyl transacylase): A7E77_10455.
* 2-Oxoglutarate + Thiamin diphosphate => 3-Carboxy-1-hydroxypropyl-ThPP. 2-Oxoglutarate + Thiamin diphosphate <=> 3-Carboxy-1-hydroxypropyl-ThPP + CO2 (R00621, EC 1.2.4.2). Catalysed by 2-oxoglutarate dehydrogenase E1 component: A7E77_14580.
* 3-Carboxy-1-hydroxypropyl-ThPP + Enzyme N6-(lipoyl)lysine <=> [Dihydrolipoyllysine-residue succinyltransferase] S-succinyldihydrolipoyllysine + Thiamin diphosphate (R03316, EC 1.2.4.2). Catalysed by 2-oxoglutarate dehydrogenase E1 component: A7E77_14580.
* Links Thiamin diphosphate + 3-Methyl-2-oxobutanoic acid and 2-Methyl-1-hydroxypropyl-ThPP. 3-Methyl-2-oxobutanoic acid + Thiamin diphosphate <=> 2-Methyl-1-hydroxypropyl-ThPP + CO2 (R07599, EC 1.2.4.4). Catalysed by 2-oxoisovalerate dehydrogenase E1 component subunit alpha: A7E77_10445; 2-oxoisovalerate dehydrogenase E1 component subunit beta: A7E77_10450.
* Links 2-Methyl-1-hydroxypropyl-ThPP + Enzyme N6-(lipoyl)lysine and Thiamin diphosphate + [Dihydrolipoyllysine-residue (2-methylpropanoyl)transferase] S-(2-methylpropanoyl)dihydrolipoyllysine. 2-Methyl-1-hydroxypropyl-ThPP + Enzyme N6-(lipoyl)lysine <=> [Dihydrolipoyllysine-residue (2-methylpropanoyl)transferase] S-(2-methylpropanoyl)dihydrolipoyllysine + Thiamin diphosphate (R07600, EC 1.2.4.4). Catalysed by 2-oxoisovalerate dehydrogenase E1 component subunit alpha: A7E77_10445; 2-oxoisovalerate dehydrogenase E1 component subunit beta: A7E77_10450.
* Links Thiamin diphosphate + 4-Methyl-2-oxopentanoate and 3-Methyl-1-hydroxybutyl-ThPP. 4-Methyl-2-oxopentanoate + Thiamin diphosphate <=> 3-Methyl-1-hydroxybutyl-ThPP + CO2 (R07601, EC 1.2.4.4). Catalysed by 2-oxoisovalerate dehydrogenase E1 component subunit alpha: A7E77_10445; 2-oxoisovalerate dehydrogenase E1 component subunit beta: A7E77_10450.
* Links 3-Methyl-1-hydroxybutyl-ThPP + Enzyme N6-(lipoyl)lysine and Thiamin diphosphate + [Dihydrolipoyllysine-residue (2-methylpropanoyl)transferase] S-(3-methylbutanoyl)dihydrolipoyllysine. 3-Methyl-1-hydroxybutyl-ThPP + Enzyme N6-(lipoyl)lysine <=> [Dihydrolipoyllysine-residue (2-methylpropanoyl)transferase] S-(3-methylbutanoyl)dihydrolipoyllysine + Thiamin diphosphate (R07602, EC 1.2.4.4). Catalysed by 2-oxoisovalerate dehydrogenase E1 component subunit alpha: A7E77_10445; 2-oxoisovalerate dehydrogenase E1 component subunit beta: A7E77_10450.
* Links Thiamin diphosphate + (S)-3-Methyl-2-oxopentanoic acid and 2-Methyl-1-hydroxybutyl-ThPP. (S)-3-Methyl-2-oxopentanoic acid + Thiamin diphosphate <=> 2-Methyl-1-hydroxybutyl-ThPP + CO2 (R07603, EC 1.2.4.4). Catalysed by 2-oxoisovalerate dehydrogenase E1 component subunit alpha: A7E77_10445; 2-oxoisovalerate dehydrogenase E1 component subunit beta: A7E77_10450.
* Links 2-Methyl-1-hydroxybutyl-ThPP + Enzyme N6-(lipoyl)lysine and Thiamin diphosphate + [Dihydrolipoyllysine-residue (2-methylpropanoyl)transferase] S-(2-methylbutanoyl)dihydrolipoyllysine. 2-Methyl-1-hydroxybutyl-ThPP + Enzyme N6-(lipoyl)lysine <=> [Dihydrolipoyllysine-residue (2-methylpropanoyl)transferase] S-(2-methylbutanoyl)dihydrolipoyllysine + Thiamin diphosphate (R07604, EC 1.2.4.4). Catalysed by 2-oxoisovalerate dehydrogenase E1 component subunit alpha: A7E77_10445; 2-oxoisovalerate dehydrogenase E1 component subunit beta: A7E77_10450.
* [Dihydrolipoyllysine-residue succinyltransferase] S-glutaryldihydrolipoyllysine => Enzyme N6-(dihydrolipoyl)lysine + Glutaryl-CoA. Glutaryl-CoA + Enzyme N6-(dihydrolipoyl)lysine <=> CoA + [Dihydrolipoyllysine-residue succinyltransferase] S-glutaryldihydrolipoyllysine (R02571, EC 2.3.1.61). Catalysed by 2-oxoglutarate dehydrogenase E2 component (dihydrolipoamide succinyltransferase): A7E77_14585.
* [Dihydrolipoyllysine-residue succinyltransferase] S-succinyldihydrolipoyllysine => Succinyl-CoA + Enzyme N6-(dihydrolipoyl)lysine. Succinyl-CoA + Enzyme N6-(dihydrolipoyl)lysine <=> CoA + [Dihydrolipoyllysine-residue succinyltransferase] S-succinyldihydrolipoyllysine (R02570, EC 2.3.1.61). Catalysed by 2-oxoglutarate dehydrogenase E2 component (dihydrolipoamide succinyltransferase): A7E77_14585.

[Other genes on the map]
* A7E77_05180: lipoate-protein ligase

[Modules complete in this genome]
* Glycine cleavage system (M00621)
* Pyruvate oxidation, pyruvate => acetyl-CoA (M00307)
* Lipoic acid biosynthesis, plants and bacteria, octanoyl-ACP => dihydrolipoyl-E2/H (M00881)
